Pantothenate and CoA biosynthesis in Epilithonimonas hominis
Subsystem of 420404.10 (emmamglass/ProbioticsAndWomensHealth), a genome-scale metabolic model of Epilithonimonas hominis. It holds 13 reactions and 13 genes.
The model file names no subsystems; reactions are grouped by the subsystem or pathway that their identifiers have in BiGG, VMH, KEGG or MetaCyc, so a group may be only a fragment of its pathway.
Identifiers like cnr:EB819_04075 are KEGG genes, often of other species, which seem to stand in for this genome's matching genes.

- 2 Pyruvate + H+ → ALCTT + CO2 in the cytosol. Acetolactate Synthase (EC 2.2.1.6), encoded by cnr:EB819_04075 or cnr:EB819_04070.
- NADPH + H+ + ALCTT ⇌ NADP + 2,3-Dihydroxy-isovalerate in the cytosol. 2,3-Dihydroxy-3-Methylbutanoate:Nadp+ Oxidoreductase (Isomerizing) (EC 1.1.1.86), encoded by stha:NCTC11429_02066.
- 2,3-Dihydroxy-isovalerate → H2O + 3-Methyl-2-oxobutanoate in the cytosol. 2,3-Dihydroxy-3-methylbutanoate hydro-lyase (EC 4.2.1.9), encoded by cpip:CJF12_05420.
- H2O + 3-Methyl-2-oxobutanoate + 5-10-Methylenetetrahydrofolate ⇌ 2-Dehydropantoate + Tetrahydrofolate in the cytosol. 3-CH3-2-OXOBUTANOATE-OH-CH3-XFER-RXN (EC 2.1.2.11), encoded by fba:FIC_00150.
- Pantetheine + ATP ⇌ Phosphopantetheine + ADP + H+ in the cytosol. ATP:pantothenate 4'-phosphotransferase (EC 2.7.1.33, 2.7.1.34), encoded by chh:A0O34_08375.
- H2O + ACP ⇌ apo-ACP + 2 H+ + Phosphopantetheine in the cytosol. [Acyl-carrier-protein] 4'-pantetheine-phosphohydrolase (EC 3.1.4.14), encoded by cpip:CJF12_17545.
- ATP + Phosphopantetheine → PPi + Dephospho-CoA in the cytosol. Pantetheine-Phosphate Adenylyltransferase (EC 2.7.7.3), encoded by ctak:4412677_01213.
- Dephospho-CoA + ATP → ADP + CoA + H+ in the cytosol. Dephospho-Coa Kinase (EC 2.7.1.24), encoded by chry:CEY12_11890 or pdt:Prede_1602.
- apo-ACP + CoA ⇌ Adenosine 3-5-bisphosphate + ACP in the cytosol. CoA:apo-[acyl-carrier-protein] pantetheinephosphotransferase (EC 2.7.8.-, 2.7.8.7), encoded by emg:BBD33_13110 or nci:NCTC10296_00707.
- ATP + PAN ⇌ ADP + H+ + 4-phosphopantothenate in the cytosol. ATP:pantothenate 4'-phosphotransferase (EC 2.7.1.33), encoded by chh:A0O34_08375.
- 4-phosphopantothenate + CTP + L-Cysteine → PPi + CMP + 2 H+ + (R)-4'-Phosphopantothenoyl-L-cysteine in the cytosol. (R)-4'-Phosphopantothenate:L-Cysteine Ligase (EC 6.3.2.5), encoded by ctak:4412677_01461.
- (R)-4'-Phosphopantothenoyl-L-cysteine + H+ → Phosphopantetheine + CO2 in the cytosol. N-[(R)-4'-Phosphopantothenoyl]-L-cysteine carboxy-lyase (EC 4.1.1.36), encoded by ctak:4412677_01461.
- N-Pantothenoylcysteine + ATP ⇌ ADP + H+ + (R)-4'-Phosphopantothenoyl-L-cysteine in the cytosol. ATP:pantothenate 4'-phosphotransferase (EC 2.7.1.33), encoded by chh:A0O34_08375.

Genes: cpip:CJF12_05420, chry:CEY12_11890, pdt:Prede_1602, emg:BBD33_13110, nci:NCTC10296_00707, ctak:4412677_01461, cnr:EB819_04075, cnr:EB819_04070, cpip:CJF12_17545, stha:NCTC11429_02066, fba:FIC_00150, chh:A0O34_08375, ctak:4412677_01213